iYali_411 (rhto-GEM): Glycosylphosphatidylinositol (GPI)-anchor biosynthesis
Organism: Yarrowia lipolytica
7 reactions and 9 genes.

1. GPI-anchor assembly, step 2, EC 3.5.1.89
   6-(N-acetyl-alpha-D-glucosaminyl)-1-phosphatidyl-1D-myo-inositol + H2O ⇌ 6-(alpha-D-glucosaminyl)-1-phosphatidyl-1D-myo-inositol + acetate + H+  (endoplasmic reticulum)
   Genes: YALI0E21934g
   Evidence: PMID 10085243
   Note: Reaction included due to orthology with S. cerevisiae gene, added by getModelFromHomology

2. acylation of GPI inositol at 2 position, GPI-anchor assembly, step 3, EC 2.3.-.-
   6-(alpha-D-glucosaminyl)-1-phosphatidyl-1D-myo-inositol + palmitoyl-CoA ⇌ 6-(alpha-D-glucosaminyl)-O-acyl-1-phosphatidyl-1D-myo-inositol + coenzyme A  (endoplasmic reticulum)
   Genes: YALI0C23793g
   Evidence: PMID 12714589
   Note: Reaction included due to orthology and bidirectional BLAST with S. cerevisiae gene, added by getModelFromHomology

3. GPI-anchor assembly, step 5, EC 2.4.1.-
   6-(alpha-D-glucosaminyl)-O-acyl-1-phosphatidyl-1D-myo-inositol + dolichyl D-mannosyl phosphate ⇌ 6-O-[alpha-D-mannosyl-(1-4)-alpha-D-glucosaminyl]-O-acyl-1-phosphatidyl-1D-myo-inositol + dolichyl phosphate  (endoplasmic reticulum)
   Genes: YALI0E17391g and YALI0A20922g
   Evidence: PMID 11102867
   Note: Reaction included due to orthology and bidirectional BLAST with S. cerevisiae gene, added by getModelFromHomology, manual curated grRules

4. GPI-anchor assembly, step 6, EC 2.-.-.-
   6-O-[alpha-D-mannosyl-(1-4)-alpha-D-glucosaminyl]-O-acyl-1-phosphatidyl-1D-myo-inositol + phosphatidylethanolamine ⇌ 6-O-{2-O-[(2-aminoethyl)phosphoryl]-alpha-D-mannosyl-(1-4)-alpha-D-glucosaminyl}-O-acyl-1-phosphatidyl-1D-myo-inositol  (endoplasmic reticulum)
   Genes: YALI0F20570g
   Evidence: PMID 11102867
   Note: Reaction included due to orthology and bidirectional BLAST with S. cerevisiae gene, added by getModelFromHomology

5. GPI-anchor assembly, step 7, EC 2.4.1.-
   dolichyl D-mannosyl phosphate + 6-O-{2-O-[(2-aminoethyl)phosphoryl]-alpha-D-mannosyl-(1-4)-alpha-D-glucosaminyl}-O-acyl-1-phosphatidyl-1D-myo-inositol ⇌ dolichyl phosphate + 6-O-{alpha-D-mannosyl-(1-6)-2-O-[(2-aminoethyl)phosphoryl]-alpha-D-mannosyl-(1-4)-alpha-D-glucosaminyl}-O-acyl-1-phosphatidyl-1D-myo-inositol  (endoplasmic reticulum)
   Genes: YALI0F11649g
   Evidence: PMID 15623507
   Note: Reaction curated in iYali4.0

6. GPI-anchor assembly, step 8, EC 2.4.1.-
   6-O-{alpha-D-mannosyl-(1-6)-2-O-[(2-aminoethyl)phosphoryl]-alpha-D-mannosyl-(1-4)-alpha-D-glucosaminyl}-O-acyl-1-phosphatidyl-1D-myo-inositol + dolichyl D-mannosyl phosphate ⇌ 6-O-{alpha-D-mannosyl-(1-2)-alpha-D-mannosyl-(1-6)-2-O-[(2-aminoethyl)phosphoryl]-alpha-D-mannosyl-(1-4)-alpha-D-glucosaminyl}-O-acyl-1-phosphatidyl-1D-myo-inositol  (endoplasmic reticulum)
   Genes: YALI0D04202g
   Evidence: PMID 11102867
   Note: Reaction included due to orthology with S. cerevisiae gene, added by getModelFromHomology

7. GPI-anchor assembly, step 9, EC 2.-.-.-
   6-O-{alpha-D-mannosyl-(1-2)-alpha-D-mannosyl-(1-6)-2-O-[(2-aminoethyl)phosphoryl]-alpha-D-mannosyl-(1-4)-alpha-D-glucosaminyl}-O-acyl-1-phosphatidyl-1D-myo-inositol + phosphatidylethanolamine ⇌ 6-[6-(2-aminoethylphosphoryl)-alpha-mannosyl-(1-6)-2-(2-aminoethylphosphoryl)-alpha-mannosyl-(1-6)-alpha-2-(2-aminoethylphosphoryl)mannosyl-(1-4)-alpha-glucosaminyl]-O-acyl-1-phosphatidyl-1D-myo-inositol + diglyceride  (endoplasmic reticulum)
   Genes: YALI0E03960g or YALI0E12089g
   Evidence: PMID 10793139
   Note: Reaction included due to orthology with S. cerevisiae gene, added by getModelFromHomology

Genes: YALI0C23793g, YALI0E21934g, YALI0E17391g, YALI0A20922g, YALI0F20570g, YALI0F11649g, YALI0D04202g, YALI0E03960g, YALI0E12089g